40518.0 (lanl/friendlyNets): Phenylalanine metabolism
Organism: Ruminococcus bromii
3 reactions and 7 genes.
The model file names no subsystems; reactions are grouped by the subsystem or pathway that their identifiers have in BiGG, VMH, KEGG or MetaCyc, so a group may be only a fragment of its pathway.

1. acetaldehyde:NAD+ oxidoreductase (CoA-acetylating), EC 1.2.1.10
   Acetaldehyde + NAD + CoA ⇌ NADH + Acetyl-CoA + H+  (cytosol)
   Genes: WP_021882617.1 or WP_021882617.1

2. 4-hydroxy-2-oxopentanoate pyruvate-lyase (acetaldehyde-forming), EC 4.1.3.39
   Pyruvate + Acetaldehyde ⇌ 4-Hydroxy-2-oxovalerate  (cytosol)
   Genes: WP_015522908.1 or WP_117886350.1

3. L-Phenylalanine:2-oxoglutarate aminotransferase, EC 2.6.1.1, 2.6.1.5, 2.6.1.57
   2-Oxoglutarate + L-Phenylalanine ⇌ L-Glutamate + Phenylpyruvate  (cytosol)
   Genes: WP_117886904.1 or WP_117886389.1 or WP_242961736.1 or WP_117886002.1